Fatty Acid Metabolism in an organism or community that the file does not name
Subsystem of SRR9220356.asm1 (Gibbons-Lab/2021_microbiome_course_data), a genome-scale metabolic model of an organism or community that the file does not name. It holds 141 reactions and 17 genes.
The model file names no subsystems; reactions are grouped by the subsystem or pathway that their identifiers have in BiGG, VMH, KEGG or MetaCyc, so a group may be only a fragment of its pathway.

- 3-Hydroxypentoyl-CoA + NADP+ → 3 Oxopentanoyl CoA + H+ + NADPH in the cytosol. 3R 3 Hydroxypentanoyl CoA reductase, encoded by k141_20_5.
- 3 Oxopentanoyl CoA + CoA → Acetyl-CoA + Propanoyl-CoA in the cytosol. 3 Oxopentanoyl CoA thiolase, encoded by k141_20_6.
- Acetyl-CoA + 8 H+ + 3 Malonyl CoA + 6 NADPH → 3 CO2 + 4 CoA + 2 H2O + 6 NADP+ + Octanoate (n-C8:0) in the cytosol. Fatty acid synthase  n C80   lumped reaction (EC 2.3.1.85), encoded by k141_78_34 and k141_87_56. MetaNetX MNXR99416.
- 3 H+ + Malonyl CoA + 2 NADPH + Octanoate (n-C8:0) → CO2 + CoA + Decanoate (n-C10:0) + H2O + 2 NADP+ in the cytosol. Fatty acid synthase  n C100 (EC 2.3.1.85), encoded by k141_78_34 and k141_87_56. MetaNetX MNXR99382.
- Decanoate (n-C10:0) + 3 H+ + Malonyl CoA + 2 NADPH → CO2 + CoA + Dodecanoate (n-C12:0) + H2O + 2 NADP+ in the cytosol. Fatty acid synthase  n C120 (EC 2.3.1.85), encoded by k141_78_34 and k141_87_56. MetaNetX MNXR99386.
- Dodecanoate (n-C12:0) + 3 H+ + Malonyl CoA + 2 NADPH → CO2 + CoA + H2O + 2 NADP+ + Tetradecanoate (n-C14:0) in the cytosol. Fatty acid synthase  n C140 (EC 2.3.1.85), encoded by k141_98_588 or (k141_78_34 and k141_87_56). MetaNetX MNXR99390.
- ATP + 7 CoA + 6 FAD + 6 H2O + 6 NAD+ + Tetradecanoate (n-C14:0) → 7 Acetyl-CoA + AMP + 6 FADH2 + 6 H+ + 6 NADH + Diphosphate in the cytosol. Fatty acid oxidation (tetradecanoate), encoded by k141_55_17 and k141_98_182. MetaNetX MNXR99245.
- 3 H+ + Malonyl CoA + 2 NADPH + Tetradecanoate (n-C14:0) → CO2 + CoA + H2O + Hexadecanoate (n-C16:0) + 2 NADP+ in the cytosol. Fatty acid synthase  n C160 (EC 2.3.1.85), encoded by k141_78_34 and k141_87_56. MetaNetX MNXR99396.
- ATP + 8 CoA + 7 FAD + 7 H2O + Hexadecanoate (n-C16:0) + 7 NAD+ → 8 Acetyl-CoA + AMP + 7 FADH2 + 7 H+ + 7 NADH + Diphosphate in the cytosol. Fatty acid oxidation (n-C16:0), encoded by k141_55_17 and k141_98_182. MetaNetX MNXR99257.
- 3 H+ + Hexadecanoate (n-C16:0) + Malonyl CoA + 2 NADPH → CO2 + CoA + H2O + 2 NADP+ + Octadecanoate (n-C18:0) in the cytosol. Fatty acid synthase  n C180 (EC 2.3.1.85), encoded by k141_78_34 and k141_87_56. MetaNetX MNXR99402.
- ATP + 9 CoA + 8 FAD + 8 H2O + 8 NAD+ + Octadecanoate (n-C18:0) → 9 Acetyl-CoA + AMP + 8 FADH2 + 8 H+ + 8 NADH + Diphosphate in the cytosol. Fatty acid oxidation (octadecanoate), encoded by k141_55_17 and k141_98_182. MetaNetX MNXR99259.
- 4 H+ + Hexadecanoate (n-C16:0) + Malonyl CoA + 3 NADPH + O2 → CO2 + CoA + 3 H2O + 3 NADP+ + Octadecenoate (n-C18:1) in the cytosol. Fatty acid synthase  n C181, encoded by k141_78_34 and k141_87_56. MetaNetX MNXR99406.
- ATP + 9 CoA + 7 FAD + 8 H2O + 8 NAD+ + Octadecenoate (n-C18:1) → 9 Acetyl-CoA + AMP + 7 FADH2 + 8 H+ + 8 NADH + Diphosphate in the cytosol. FAO10, encoded by k141_55_17 and k141_98_182. MetaNetX MNXR99246.
- 4 H+ + Malonyl CoA + 3 NADPH + O2 + Tetradecanoate (n-C14:0) → CO2 + CoA + 3 H2O + Hexadecenoate (n-C16:1) + 3 NADP+ in the cytosol. Fatty acid synthase  n C161, encoded by k141_78_34 and k141_87_56. MetaNetX MNXR99400.
- ATP + 8 CoA + 6 FAD + 7 H2O + Hexadecenoate (n-C16:1) + 7 NAD+ → 8 Acetyl-CoA + AMP + 6 FADH2 + 7 H+ + 7 NADH + Diphosphate in the cytosol. FAO11, encoded by k141_55_17 and k141_98_182. MetaNetX MNXR99247.
- ATP + CoA + Dodecanoate (n-C12:0) → AMP + Dodecanoyl-CoA (n-C12:0CoA) + Diphosphate in the cytosol. Long-Chain-Fatty-Acid Coenzyme A Ligase, encoded by k141_78_31 or k141_87_10 or k141_95_301 or k141_98_83.
- FAD + Octadecenoyl-CoA (n-C18:1CoA) ⇌ FADH2 + Trans cis octadeca 2 9 dienoyl CoA in the cytosol. Acyl CoA dehydrogenase  acyl CoA dehydrogenase  oleicyl CoA   C181d9, encoded by k141_115_284.
- S 3 hydroxy 9Z octadecenyl CoA ⇌ H2O + Trans cis octadeca 2 9 dienoyl CoA in the cytosol. 3 hydroxyacyl CoA dehydratase  3 hydroxy  9Z  octadecenyl CoA, encoded by k141_111_118 or k141_20_5.
- 3 hydroxy 11Z octadecenyl CoA ⇌ H2O + Trans cis octadeca 2 11 dienoyl CoA in the cytosol. 3 hydroxyacyl CoA dehydratase  3 hydroxy  11Z  octadecenyl CoA, encoded by k141_111_118 or k141_20_5.
- FAD + Vaccenyl coenzyme A ⇌ FADH2 + Trans cis octadeca 2 11 dienoyl CoA in the cytosol. Acyl CoA dehydrogenase  vaccenyl CoA, encoded by k141_115_284.
- S 3 hydroxy 9Z hexadecenyl CoA ⇌ H2O + (E)-hexadec-2-enoyl-CoA in the cytosol. 3 hydroxyacyl CoA dehydratase  3 hydroxy  9Z  hexadecenyl CoA, encoded by k141_111_118 or k141_20_5.
- FAD + Hexadecenoyl-CoA (n-C16:1CoA) ⇌ FADH2 + (E)-hexadec-2-enoyl-CoA in the cytosol. Acyl CoA dehydrogenase  cis hexadec 9 enoyl CoA, encoded by k141_115_284.
- S 3 hydroxy 7Z tetradecenyl CoA ⇌ H2O + Trans cis tetradeca 2 7 dienoyl CoA in the cytosol. 3 hydroxyacyl CoA dehydratase  3 hydroxy  7Z  tetradecenyl CoA, encoded by k141_111_118 or k141_20_5.
- FAD + Tetradecenoyl-CoA (n-C14:1CoA) ⇌ FADH2 + Trans cis tetradeca 2 7 dienoyl CoA in the cytosol. Acyl CoA dehydrogenase  cis tetradec 7 enoyl CoA, encoded by k141_115_284.
- S 3 hydroxy 5Z dodedecenyl CoA ⇌ Trans cis dodedeca 2 5 dienoyl CoA + H2O in the cytosol. 3 hydroxyacyl CoA dehydratase  3 hydroxy  5Z  dodedecenyl CoA, encoded by k141_111_118 or k141_20_5.
- Cis dodedec 5 enoyl CoA + FAD + H+ ⇌ Trans cis dodedeca 2 5 dienoyl CoA + FADH2 in the cytosol. Acyl CoA dehydrogenase  cis dodedec 5 enoyl CoA  C121d5, encoded by k141_115_284.
- S 3 hydroxy 7Z hexadecenyl CoA ⇌ H2O + Trans cis hexadeca 2 7 dienoyl CoA in the cytosol. 3 hydroxyacyl CoA dehydratase  3 hydroxy  7Z  hexadecenyl CoA, encoded by k141_111_118 or k141_20_5.
- FAD + Cis hexadec 7 enoyl CoA ⇌ FADH2 + Trans cis hexadeca 2 7 dienoyl CoA in the cytosol. Acyl CoA dehydrogenase  cis hexadec 7 enoyl CoA, encoded by k141_115_284.
- 3-hydroxy-(5Z)-dodecenoyl-CoA ⇌ H2O + Trans cis tetradeca 2 5 dienoyl CoA in the cytosol. 3 hydroxyacyl CoA dehydratase  3 hydroxy  5Z  tetradecenyl CoA, encoded by k141_111_118 or k141_20_5.
- FAD + Cis tetradec 5 enoyl CoATetradecenoyl CoA n C141d5CoA ⇌ FADH2 + Trans cis tetradeca 2 5 dienoyl CoA in the cytosol. Acyl CoA dehydrogenase  cis tetradec 5 enoyl CoA, encoded by k141_115_284.
- S 3 hydroxy 6Z octadecenyl CoA ⇌ H2O + Trans cis octadeca 2 6 dienoyl CoA in the cytosol. 3 hydroxyacyl CoA dehydratase  3 hydroxy  6Z  octadecenyl CoA, encoded by k141_111_118 or k141_20_5.
- FAD + Petroselenic coenzyme A + 2 H+ ⇌ FADH2 + Trans cis octadeca 2 6 dienoyl CoA in the cytosol. Acyl CoA dehydrogenase  petroselenyl CoA, encoded by k141_115_284.
- S 3 hydroxy 4Z hexadecenyl CoA ⇌ H2O + Trans cis hexadeca 2 4 dienoyl CoA in the cytosol. 3 hydroxyacyl CoA dehydratase  3 hydroxy  4Z  hexadecenyl CoA, encoded by k141_111_118 or k141_20_5.
- FAD + Cis hexadec 4 enoyl CoA + H+ ⇌ FADH2 + Trans cis hexadeca 2 4 dienoyl CoA in the cytosol. Acyl CoA dehydrogenase  cis hexadec 4 enoyl CoA, encoded by k141_115_284.
- S 3 hydroxy 9Z 12Z octadecedienyl CoA ⇌ H2O + Trans cis cis octadeca 2 9 12 trienoyl CoA in the cytosol. 3 hydroxyacyl CoA dehydratase  3 hydroxy  9Z 12Z  octadec dienyl CoA, encoded by k141_111_118 or k141_20_5.
- FAD + Linoleic coenzyme A ⇌ FADH2 + Trans cis cis octadeca 2 9 12 trienoyl CoA + 2 H+ in the cytosol. Acyl CoA dehydrogenase  linoleic coenzyme A, encoded by k141_115_284.
- 3-hydroxy-(7Z,10Z)-hexadecadienoyl-CoA ⇌ H2O + Trans cis cis hexadeca 2 7 10 trienoyl CoA in the cytosol. 3 hydroxyacyl CoA dehydratase  3 hydroxy  7Z 10Z  hexadec dienyl CoA, encoded by k141_111_118 or k141_20_5.
- FAD + Cis cis hexadec 7 10 dienoyl CoA ⇌ FADH2 + Trans cis cis hexadeca 2 7 10 trienoyl CoA in the cytosol. Acyl CoA dehydrogenase  cis cis hexadec 7 10 dienoyl CoA, encoded by k141_115_284.
- S 3 hydroxy 5Z 8Z tetradecedienyl CoA ⇌ H2O + Trans cis cis tetradec 2 5 8 trienoyl CoA in the cytosol. 3 hydroxyacyl CoA dehydratase  3 hydroxy  5Z 8Z  tetradec dienyl CoA, encoded by k141_111_118 or k141_20_5.
- FAD + Cis cis tetradec 5 8 dienoyl CoA ⇌ FADH2 + Trans cis cis tetradec 2 5 8 trienoyl CoA in the cytosol. Acyl CoA dehydrogenase  cis cis tetradec 5 8 dienoyl CoA, encoded by k141_115_284.
- S 3 hydroxy 6Z dodedecenyl CoA ⇌ Trans cis dodedec 2 6 dienoyl CoA + H2O in the cytosol. 3 hydroxyacyl CoA dehydratase  3 hydroxy  6Z  dodedecenyl CoA, encoded by k141_111_118 or k141_20_5.
- 3 Hydroxy 4Z decenoyl CoA ⇌ 2 trans 4 cis decadienoyl CoA + H2O in the cytosol. 3 hydroxyacyl CoA dehydratase  3 hydroxy  4Z  decenyl CoA, encoded by k141_111_118 or k141_20_5.
- 2 trans 4 cis decadienoyl CoA + H+ + NADPH → Trans-Dec-2-enoyl-CoA + NADP+ in the cytosol. 2 4 dienoyl CoA reductase, encoded by k141_100_92.
- 4 cis decenoyl CoA + FAD + 2 H+ ⇌ 2 trans 4 cis decadienoyl CoA + FADH2 in the cytosol. Acyl CoA dehydrogenase  4 cis decenoyl CoA, encoded by k141_115_284.
- ATP + CoA + Tetradecenoate (n-C14:1) → AMP + Diphosphate + Tetradecenoyl-CoA (n-C14:1CoA) in the cytosol. Fatty acid  CoA ligase  tetradecenoate (EC 6.2.1.3), encoded by k141_78_31 or k141_87_10 or k141_95_301 or k141_98_83. MetaNetX MNXR99148.
- ATP [cytosol] + CoA [cytosol] + H+ [periplasm] + Vaccenic acid [periplasm] → AMP [cytosol] + H+ [cytosol] + Diphosphate [cytosol] + Vaccenyl coenzyme A [cytosol]. Fatty acid CoA ligase  octadecenoate transport via vectoral Co A coupling, encoded by k141_95_161 or k141_95_301.
- H2O + Vaccenyl coenzyme A → CoA + H+ + Vaccenic acid in the cytosol. Palmitoyl Coenzyme A Hydrolase, encoded by k141_115_51.
- ATP [cytosol] + CoA [cytosol] + H+ [periplasm] + Petroselaidic acid [periplasm] → AMP [cytosol] + H+ [cytosol] + Diphosphate [cytosol] + Petroselenic coenzyme A [cytosol]. Fatty acid CoA ligase  petroselenic acid transport via vectoral Co A coupling, encoded by k141_95_161 or k141_95_301.
- ATP [cytosol] + CoA [cytosol] + H+ [periplasm] + Linoleic acid (all cis C18:2) n-6 [periplasm] → AMP [cytosol] + H+ [cytosol] + Linoleic coenzyme A [cytosol] + Diphosphate [cytosol]. Fatty acid CoA ligase  linoleic acid transport via vectoral Co A coupling, encoded by k141_95_161 or k141_95_301.
- H2O + Linoleic coenzyme A → CoA + H+ + Linoleic acid (all cis C18:2) n-6 in the cytosol. Linoleoyl-CoA hydrolase (18:2(9Z,12Z)) (EC 3.1.2.2), encoded by k141_115_51. Rhea 40143, 40144; KEGG R08177; MetaNetX MNXR99136.
- ATP + CoA + Hexanoate (n-C6:0) → AMP + Hexanoyl-CoA (n-C6:0CoA) + Diphosphate in the cytosol. Fatty acid  CoA ligase  hexanoate, encoded by k141_95_301.
- ATP [cytosol] + CoA [cytosol] + H+ [periplasm] + Heptanoate [periplasm] → AMP [cytosol] + H+ [cytosol] + Heptanoyl-COA [cytosol] + Diphosphate [cytosol]. Fatty acid  CoA ligase  heptanoate transport via vectoral Co A coupling, encoded by k141_95_161 or k141_95_301.
- FAD + Heptanoyl-COA + 2 H+ ⇌ FADH2 + Hep 2 enoyl CoA in the cytosol. Acyl CoA dehydrogenase  heptanoyl CoA, encoded by k141_115_284.
- H2O + Hep 2 enoyl CoA ⇌ 3 Hydroxyheptanoyl CoA in the cytosol. 3 hydroxyacyl CoA dehydratase  3 hydroxyheptanoyl CoA, encoded by k141_111_118 or k141_20_5.
- 3 Hydroxyheptanoyl CoA + NAD+ → 3 oxoheptanoyl CoA + H+ + NADH in the cytosol. 3 hydroxyacyl CoA dehydrogenase   3 oxoheptaryl CoA, encoded by k141_20_5.
- 3 oxoheptanoyl CoA + CoA → Acetyl-CoA + Pentanoyl-CoA in the cytosol. Acetyl CoA C acyltransferase  3 oxoheptaryl CoA, encoded by k141_20_6 or k141_68_9.
- H2O + Pentanoyl-CoA → CoA + H+ + Pentanoate in the cytosol. Fatty acid CoA thioesterase  pentanoate, encoded by k141_115_51.
- ATP + CoA + Pentanoate → AMP + Diphosphate + Pentanoyl-CoA in the cytosol. Fatty acid  CoA ligase  pentanoate, encoded by k141_95_301.
- H2O + Heptanoyl-COA → CoA + H+ + Heptanoate in the cytosol. Fatty acid CoA thioesterase  heptanoate, encoded by k141_115_51.
- ATP + CoA + Heptanoate → AMP + Heptanoyl-COA + Diphosphate in the cytosol. Acyl-CoA synthetase (7:0), encoded by k141_95_301.
- ATP [cytosol] + CoA [cytosol] + H+ [periplasm] + Nonanoate [periplasm] → AMP [cytosol] + H+ [cytosol] + Nonanoyl CoA [cytosol] + Diphosphate [cytosol]. Fatty acid  CoA ligase  nonanoic acid transport via vectoral Co A coupling, encoded by k141_95_161 or k141_95_301.
- FAD + Nonanoyl CoA ⇌ FADH2 + Nona 2 enoyl CoA + 2 H+ in the cytosol. Acyl CoA dehydrogenase  nonanoyl CoA, encoded by k141_115_284.
- H2O + Nona 2 enoyl CoA ⇌ 3 Hydroxynonanoyl CoA in the cytosol. 3 hydroxyacyl CoA dehydratase  3 hydroxynonanoyl CoA, encoded by k141_111_118 or k141_20_5.
- 3 Hydroxynonanoyl CoA + NAD+ → 3 Oxononanoyl CoA + H+ + NADH in the cytosol. 3 hydroxyacyl CoA dehydrogenase  3 oxononaryl CoA, encoded by k141_20_5.
- 3 Oxononanoyl CoA + CoA → Acetyl-CoA + Heptanoyl-COA in the cytosol. Acetyl CoA C acyltransferase  3 oxononaryl CoA, encoded by k141_20_6 or k141_68_9.
- H2O + Nonanoyl CoA → CoA + H+ + Nonanoate in the cytosol. Fatty acid CoA thioesterase  nonanoate, encoded by k141_115_51.
- ATP + CoA + Nonanoate → AMP + Nonanoyl CoA + Diphosphate in the cytosol. Fatty acid  CoA ligase  nonanoic acid, encoded by k141_95_301.
- ATP [cytosol] + CoA [cytosol] + H+ [periplasm] + 10 Phenyldecanoic acid [periplasm] → AMP [cytosol] + H+ [cytosol] + Phenyl Decanoyl CoA Phe C100CoA [cytosol] + Diphosphate [cytosol]. Fatty acid  CoA ligase  Phenyl decanoate transport via vectoral Co A coupling, encoded by k141_95_161 or k141_95_301.
- FAD + Phenyl Decanoyl CoA Phe C100CoA + 2 H+ ⇌ FADH2 + Phenyl deca 2 enoyl CoA in the cytosol. Acyl CoA dehydrogenase  Phenyldecanoyl CoA, encoded by k141_115_284.
- H2O + Phenyl deca 2 enoyl CoA ⇌ 3 Hydroxyphenyldecanoyl CoA in the cytosol. 3 hydroxyacyl CoA dehydratase  3 hydroxyphenyldecanoyl CoA, encoded by k141_111_118 or k141_20_5.
- 3 Hydroxyphenyldecanoyl CoA + NAD+ → 3 Oxophenyldecanoyl CoA + H+ + NADH in the cytosol. 3 hydroxyacyl CoA dehydrogenase  3 oxophenydecanoyl CoA, encoded by k141_20_5.
- 3 Oxophenyldecanoyl CoA + CoA → Acetyl-CoA + Phenyl Octanoyl CoA Phe C80CoA in the cytosol. Acetyl CoA C acyltransferase  3 oxophenyldecanoyl CoA, encoded by k141_20_6.
- FAD + Phenyl Octanoyl CoA Phe C80CoA + 2 H+ ⇌ FADH2 + Phenyl octa 2 enoyl CoA in the cytosol. Acyl CoA dehydrogenase  Phenyloctanoyl CoA, encoded by k141_115_284.
- H2O + Phenyl octa 2 enoyl CoA ⇌ 3 Hydroxyphenyloctanoyl CoA in the cytosol. 3 hydroxyacyl CoA dehydratase  3 hydroxyphenyloctanoyl CoA, encoded by k141_111_118 or k141_20_5.
- 3 Hydroxyphenyloctanoyl CoA + NAD+ → 3 Oxophenyloctanoyl CoA + H+ + NADH in the cytosol. 3 hydroxyacyl CoA dehydrogenase  3 oxophenyoctanoyl CoA, encoded by k141_20_5.
- 3 Oxophenyloctanoyl CoA + CoA → Acetyl-CoA + Phenyl Hexanoyl CoA Phe C160CoA in the cytosol. Acetyl CoA C acyltransferase  3 oxophenyloctanoyl CoA, encoded by k141_20_6.
- FAD + Phenyl Hexanoyl CoA Phe C160CoA + 2 H+ ⇌ FADH2 + Phenyl hexa 2 enoyl CoA in the cytosol. Acyl CoA dehydrogenase  Phenylhexanoyl CoA, encoded by k141_115_284.
- H2O + Phenyl hexa 2 enoyl CoA ⇌ 3 Hydroxyphenylhexanoyl CoA in the cytosol. 3 hydroxyacyl CoA dehydratase  3 hydroxyphenylhexanoyl CoA, encoded by k141_111_118 or k141_20_5.
- 3 Hydroxyphenylhexanoyl CoA + NAD+ → 3 Oxophenylhexanoyl CoA + H+ + NADH in the cytosol. 3 hydroxyacyl CoA dehydrogenase  3 oxophenyhexanoyl CoA, encoded by k141_20_5.
- 3 Oxophenylhexanoyl CoA + CoA → Acetyl-CoA + 4 Phenyl butyryl CoA Phe C4CoA in the cytosol. Acetyl CoA C acyltransferase  3 oxophenylhexanoyl CoA, encoded by k141_20_6.
- FAD + 4 Phenyl butyryl CoA Phe C4CoA + 2 H+ ⇌ FADH2 + 4 Phenyl but 2 enoyl CoA in the cytosol. Acyl CoA dehydrogenase  Phenylbutyryl CoA, encoded by k141_115_284.
- H2O + 4 Phenyl but 2 enoyl CoA ⇌ 3 Hydroxyphenylbutanoyl CoA in the cytosol. 3 hydroxyacyl CoA dehydratase  3 hydroxyphenylbutyryl CoA, encoded by k141_111_118 or k141_20_5.
- 3 Hydroxyphenylbutanoyl CoA + NAD+ → 3 Oxophenylbutanoyl CoA + H+ + NADH in the cytosol. 3 hydroxyacyl CoA dehydrogenase  3 oxophenybutyryl CoA, encoded by k141_20_5.
- 3 Oxophenylbutanoyl CoA + CoA → Acetyl-CoA + Phenylacetyl-CoA in the cytosol. Acetyl CoA C acyltransferase  3 oxophenylbutyryl CoA, encoded by k141_20_6.
- ATP [cytosol] + CoA [cytosol] + H+ [periplasm] + 5 phenylvaleric acid [periplasm] → AMP [cytosol] + H+ [cytosol] + Diphosphate [cytosol] + Phenyl Pentanoyl CoA Phe C50CoA [cytosol]. Fatty acid  CoA ligase  Phenyl pentanoate transport via vectoral Co A coupling, encoded by k141_95_161 or k141_95_301.
- FAD + Phenyl Pentanoyl CoA Phe C50CoA + 2 H+ ⇌ FADH2 + Phenyl pent 2 enoyl CoA in the cytosol. Acyl CoA dehydrogenase  Phenylpentanoyl CoA, encoded by k141_115_284.
- H2O + Phenyl pent 2 enoyl CoA ⇌ 3 Hydroxyphenylpentanoyl CoA in the cytosol. 3 hydroxyacyl CoA dehydratase  3 hydroxyphenylpentanoyl CoA, encoded by k141_111_118 or k141_20_5.
- 3 Hydroxyphenylpentanoyl CoA + NAD+ → 3 Oxophenylpentanoyl CoA + H+ + NADH in the cytosol. 3 hydroxyacyl CoA dehydrogenase  3 oxophenypentanoyl CoA, encoded by k141_20_5.
- 3 Oxophenylpentanoyl CoA + CoA → Acetyl-CoA + 3 Phenyl propionyl CoA Phe C30 CoA in the cytosol. Acetyl CoA C acyltransferase  3 oxophenylpentaoyl CoA, encoded by k141_20_6.
- FAD + 3 Phenyl propionyl CoA Phe C30 CoA + 2 H+ ⇌ Cinnamoyl CoA + FADH2 in the cytosol. Acyl CoA dehydrogenase  Phenylpropionyl CoA, encoded by k141_115_284.
- Cinnamoyl CoA + H2O → Trans-Cinnamate + CoA + H+ in the cytosol. Cinnamoyl CoA Hydrolase, no gene assigned.
- ATP [cytosol] + CoA [cytosol] + H+ [periplasm] + 6 Phenylhexanoic acid [periplasm] → AMP [cytosol] + H+ [cytosol] + Phenyl Hexanoyl CoA Phe C160CoA [cytosol] + Diphosphate [cytosol]. Fatty acid  CoA ligase  Phenyl hexanoate transport via vectoral Co A coupling, encoded by k141_95_161 or k141_95_301.
- ATP [cytosol] + CoA [cytosol] + H+ [periplasm] + 7 Phenylheptanoic acid [periplasm] → AMP [cytosol] + H+ [cytosol] + Phenyl Heptanoyl CoA Phe C70CoA [cytosol] + Diphosphate [cytosol]. Fatty acid  CoA ligase  Phenyl heptanoate transport via vectoral Co A coupling, encoded by k141_95_161 or k141_95_301.
- FAD + Phenyl Heptanoyl CoA Phe C70CoA + 2 H+ ⇌ FADH2 + Phenyl hepta 2 enoyl CoA in the cytosol. Acyl CoA dehydrogenase  Phenylheptanoyl CoA, encoded by k141_115_284.
- H2O + Phenyl hepta 2 enoyl CoA ⇌ 3 Hydroxyphenylheptanoyl CoA in the cytosol. 3 hydroxyacyl CoA dehydratase  3 hydroxyphenylheptanoyl CoA, encoded by k141_111_118 or k141_20_5.
- 3 Hydroxyphenylheptanoyl CoA + NAD+ → 3 Oxophenylheptanoyl CoA + H+ + NADH in the cytosol. 3 hydroxyacyl CoA dehydrogenase  3 oxophenyheptanoyl CoA, encoded by k141_20_5.
- 3 Oxophenylheptanoyl CoA + CoA → Acetyl-CoA + Phenyl Pentanoyl CoA Phe C50CoA in the cytosol. Acetyl CoA C acyltransferase  3 oxophenylheptanoyl CoA, encoded by k141_20_6.
- ATP [cytosol] + CoA [cytosol] + H+ [periplasm] + 8 Phenyloctanoic acid [periplasm] → AMP [cytosol] + H+ [cytosol] + Phenyl Octanoyl CoA Phe C80CoA [cytosol] + Diphosphate [cytosol]. Fatty acid  CoA ligase  Phenyl octanoate transport via vectoral Co A coupling, encoded by k141_95_161 or k141_95_301.
- ATP [cytosol] + CoA [cytosol] + H+ [periplasm] + 9 Phenylnonanoic acid [periplasm] → AMP [cytosol] + H+ [cytosol] + Phenyl nonanoyl CoA Phe C90CoA [cytosol] + Diphosphate [cytosol]. Fatty acid  CoA ligase  Phenyl nonanoate transport via vectoral Co A coupling, encoded by k141_95_161 or k141_95_301.
- FAD + Phenyl nonanoyl CoA Phe C90CoA + 2 H+ ⇌ FADH2 + Phenyl nona 2 enoyl CoA in the cytosol. Acyl CoA dehydrogenase  Phenylnonanoyl CoA, encoded by k141_115_284.
- H2O + Phenyl nona 2 enoyl CoA ⇌ 3 Hydroxyphenylnonanoyl CoA in the cytosol. 3 hydroxyacyl CoA dehydratase  3 hydroxyphenylnonanoyl CoA, encoded by k141_111_118 or k141_20_5.
- 3 Hydroxyphenylnonanoyl CoA + NAD+ → 3 Oxophenylnonanoyl CoA + H+ + NADH in the cytosol. 3 hydroxyacyl CoA dehydrogenase  3 oxophenynonanoyl CoA, encoded by k141_20_5.
- 3 Oxophenylnonanoyl CoA + CoA → Acetyl-CoA + Phenyl Heptanoyl CoA Phe C70CoA in the cytosol. Acetyl CoA C acyltransferase  3 oxophenylnonanoyl CoA, encoded by k141_20_6.
- 6 acetylthiohexanoic acid [periplasm] + ATP [cytosol] + CoA [cytosol] + H+ [periplasm] → 6 Acetylthiohexanoyl CoA [cytosol] + AMP [cytosol] + H+ [cytosol] + Diphosphate [cytosol]. Fatty acid  CoA ligase  6 acetylthiohexanoate transport via vectoral Co A coupling, encoded by k141_95_161 or k141_95_301.
- 6 Acetylthiohexanoyl CoA + FAD + 2 H+ ⇌ 6 acetylthiohex 2 enoyl CoA + FADH2 in the cytosol. Acyl CoA dehydrogenase  6 acetylthiohexanoyl CoA, encoded by k141_115_284.
- 6 acetylthiohex 2 enoyl CoA + H2O ⇌ 3 Hydroxy 6 acetylthiohexanoyl CoA in the cytosol. 3 hydroxyacyl CoA dehydratase  3 hydroxy 6 acetylthiohexanoyl CoA, encoded by k141_111_118 or k141_20_5.
- 3 Hydroxy 6 acetylthiohexanoyl CoA + NAD+ → 3 Oxo 6 acetylthiohexanoyl CoA + H+ + NADH in the cytosol. 3 hydroxyacyl CoA dehydrogenase  3 oxo 6acetylthiohexanoyl CoA, encoded by k141_20_5.
- 3 Oxo 6 acetylthiohexanoyl CoA + CoA → 4 Acetylthiobutanoyl CoA + Acetyl-CoA in the cytosol. Acetyl CoA C acyltransferase  3 oxo 6 acetylthiohexanoyl CoA, encoded by k141_20_6 or k141_68_9.
- 4 Acetylthiobutanoyl CoA + FAD + 2 H+ ⇌ 4 acetylthiobut 2 enoyl CoA + FADH2 in the cytosol. Acyl CoA dehydrogenase  4 acetylthiobutanoyl CoA, encoded by k141_115_284.
- 4 acetylthiobut 2 enoyl CoA + H2O ⇌ 3 Hydroxy 4 acetylthiobutanyl CoA in the cytosol. 3 hydroxyacyl CoA dehydratase  3 hydroxy 4 acetylthiobutanoyl CoA, encoded by k141_111_118 or k141_20_5.
- 3 hydroxy 11Z octadecenyl CoA + NAD+ → 3 oxo 11Z octadecenyl CoA + H+ + NADH in the cytosol. 3 hydroxyacyl CoA dehydrogenase  3 oxo  11Z  octadecenyl CoA, encoded by k141_20_5.
- 3 oxo 11Z octadecenyl CoA + CoA → Acetyl-CoA + Hexadecenoyl-CoA (n-C16:1CoA) in the cytosol. Acetyl CoA C acyltransferase  cis hexadec 9 enoyl CoA, encoded by k141_20_6 or k141_68_9.
- S 3 hydroxy 9Z hexadecenyl CoA + NAD+ → 3 oxo 9Z hexadecenyl CoA + H+ + NADH in the cytosol. 3 hydroxyacyl CoA dehydrogenase  3 oxo  9Z  hexadecenyl CoA, encoded by k141_20_5.
- 3 oxo 9Z hexadecenyl CoA + CoA → Acetyl-CoA + Tetradecenoyl-CoA (n-C14:1CoA) in the cytosol. Acetyl CoA C acyltransferase  cis tetradec 7 enoyl CoA, encoded by k141_20_6 or k141_68_9.
- S 3 hydroxy 7Z tetradecenyl CoA + NAD+ → 3 oxo 7Z tetradecenyl CoA + H+ + NADH in the cytosol. 3 hydroxyacyl CoA dehydrogenase  3 oxo  7Z  tetradecenyl CoA, encoded by k141_20_5.
- 3 oxo 7Z tetradecenyl CoA + CoA → Acetyl-CoA + Cis dodedec 5 enoyl CoA in the cytosol. Acetyl CoA C acyltransferase  cis dodedec 5 enoyl CoA  C121d5, encoded by k141_20_6 or k141_68_9.
- S 3 hydroxy 5Z dodedecenyl CoA + NAD+ → 3 oxo 5Z dodedecenyl CoA + H+ + NADH in the cytosol. 3 hydroxyacyl CoA dehydrogenase  3 oxo  5Z  dodedecenyl CoA, encoded by k141_20_5.
- 3 oxo 5Z dodedecenyl CoA + CoA → Acetyl-CoA + 1-decanoyl-CoA in the cytosol. Acetyl CoA C acyltransferase  cis dec 3 enoyl CoA  C101d3, encoded by k141_20_6 or k141_68_9.
- 1-decanoyl-CoA → Trans-Dec-2-enoyl-CoA + H+ in the cytosol. Decenyl coa cis trans isomerization  cis dec 3 enoyl CoA, encoded by k141_20_5.
- S 3 hydroxy 9Z octadecenyl CoA + NAD+ → 3 oxo 9Z octadecenyl CoA + H+ + NADH in the cytosol. 3 hydroxyacyl CoA dehydrogenase  3 oxo  9Z  octadecenyl CoA, encoded by k141_20_5.
- 3 oxo 9Z octadecenyl CoA + CoA → Acetyl-CoA + Cis hexadec 7 enoyl CoA in the cytosol. Acetyl CoA C acyltransferase  cis hexadec 7 enoyl CoA, encoded by k141_20_6 or k141_68_9.
- S 3 hydroxy 7Z hexadecenyl CoA + NAD+ → 3 oxo 7Z hexadecenyl CoA + H+ + NADH in the cytosol. 3 hydroxyacyl CoA dehydrogenase  3 oxo  7Z  hexadecenyl CoA, encoded by k141_20_5.
- 3 oxo 7Z hexadecenyl CoA + CoA → Acetyl-CoA + Cis tetradec 5 enoyl CoATetradecenoyl CoA n C141d5CoA in the cytosol. Acetyl CoA C acyltransferase  cis tetradec 5 enoyl CoA, encoded by k141_20_6 or k141_68_9.
- 3-hydroxy-(5Z)-dodecenoyl-CoA + NAD+ → 3 oxo 5Z tetradecenyl CoA + H+ + NADH in the cytosol. 3 hydroxyacyl CoA dehydrogenase  3 oxo  5Z  tetradecenyl CoA, encoded by k141_20_5.
- 3 oxo 5Z tetradecenyl CoA + CoA → Acetyl-CoA + Cis dodedec 3 enoyl CoAdodedecenoyl CoA n C121d3CoA in the cytosol. Acetyl CoA C acyltransferase  cis dodedec 3 enoyl CoA  C121d3, encoded by k141_20_6 or k141_68_9.
- Cis dodedec 3 enoyl CoAdodedecenoyl CoA n C121d3CoA → Trans-Dodec-2-enoyl-CoA in the cytosol. Dodecenyl coa cis trans isomerization  cis dodec 3 enoyl CoA, encoded by k141_20_5.
- S 3 hydroxy 6Z octadecenyl CoA + NAD+ → 3 oxo 6Z octadecenyl CoA + H+ + NADH in the cytosol. 3 hydroxyacyl CoA dehydrogenase  3 oxo  6Z  octadecenyl CoA, encoded by k141_20_5.
- 3 oxo 6Z octadecenyl CoA + CoA → Acetyl-CoA + Cis hexadec 4 enoyl CoA in the cytosol. Acetyl CoA C acyltransferase  cis hexadec 4 enoyl CoA, encoded by k141_20_6 or k141_68_9.
- S 3 hydroxy 4Z hexadecenyl CoA + NAD+ → 3 oxo 4Z hexadecenyl CoA + H+ + NADH in the cytosol. 3 hydroxyacyl CoA dehydrogenase  3 oxo  4Z  hexadecenyl CoA, encoded by k141_20_5.
- 3 oxo 4Z hexadecenyl CoA + CoA → Acetyl-CoA + Cis tetradec 2 enoyl CoATetradecenoyl CoA n C141 2Z CoA in the cytosol. Acetyl CoA C acyltransferase  cis tetradec 2 enoyl CoA, encoded by k141_20_6 or k141_68_9.
- Cis tetradec 2 enoyl CoATetradecenoyl CoA n C141 2Z CoA ⇌ Trans-Tetradec-2-enoyl-CoA in the cytosol. Cis trans enoyl CoA isomerase  cis tetradec 2 enoyl CoA, no gene assigned.
- S 3 hydroxy 9Z 12Z octadecedienyl CoA + NAD+ → 3 oxo 9Z 12Z octadec dienyl CoA + H+ + NADH in the cytosol. 3 hydroxyacyl CoA dehydrogenase  3 oxo  9Z 12Z  octadec dienyl CoA, encoded by k141_20_5.
- 3 oxo 9Z 12Z octadec dienyl CoA + CoA → Acetyl-CoA + Cis cis hexadec 7 10 dienoyl CoA in the cytosol. Acetyl CoA C acyltransferase  cis cis hexadec 7 10 dienoyl CoA, encoded by k141_20_6 or k141_68_9.
- 3-hydroxy-(7Z,10Z)-hexadecadienoyl-CoA + NAD+ → 3-oxo-(7Z,10Z)-hexadecadienoyl-CoA + H+ + NADH in the cytosol. 3 hydroxyacyl CoA dehydrogenase  3 oxo  7Z 10Z  hexadec dienyl CoA, encoded by k141_20_5.
- 3-oxo-(7Z,10Z)-hexadecadienoyl-CoA + CoA → Acetyl-CoA + Cis cis tetradec 5 8 dienoyl CoA in the cytosol. Acetyl CoA C acyltransferase  cis cis tetradec 5 8 dienoyl CoA, encoded by k141_20_6 or k141_68_9.
- S 3 hydroxy 5Z 8Z tetradecedienyl CoA + NAD+ → 3 oxo 5Z 8Z tetradec dienyl CoA + H+ + NADH in the cytosol. 3 hydroxyacyl CoA dehydrogenase  3 oxo  5Z 8Z  tetradec dienyl CoA, encoded by k141_20_5.
- 3 oxo 5Z 8Z tetradec dienyl CoA + CoA → Acetyl-CoA + Cis cis dodedec 3 6 dienoyl CoA in the cytosol. Acetyl CoA C acyltransferase  cis cis dodedec 3 6 dienoyl CoA, encoded by k141_20_6 or k141_68_9.
- Cis cis dodedec 3 6 dienoyl CoA → Trans cis dodedec 2 6 dienoyl CoA in the cytosol. Cis trans isomerization  cis trans isomerization  3Z 6Z dodec dienoyl CoA, encoded by k141_20_5.
- S 3 hydroxy 6Z dodedecenyl CoA + NAD+ → 3 oxo 6Z dodedecenyl CoA + H+ + NADH in the cytosol. 3 hydroxyacyl CoA dehydrogenase  3 oxo  6Z  dodedecenyl CoA, encoded by k141_20_5.
- 3 oxo 6Z dodedecenyl CoA + CoA → Acetyl-CoA + 4 cis decenoyl CoA in the cytosol. Acetyl CoA C acyltransferase  4 cis decenoyl CoA, encoded by k141_20_6 or k141_68_9.
- 3 Hydroxy 4Z decenoyl CoA + NAD+ → 3 oxo 4Z decenoyl CoA + H+ + NADH in the cytosol. 3 hydroxyacyl CoA dehydrogenase  3 oxo  4Z  decenyl CoA, encoded by k141_20_5.

Genes: k141_20_5, k141_100_92, k141_115_284, k141_111_118, k141_115_51, k141_78_31, k141_87_10, k141_95_301, k141_98_83, k141_95_161, k141_55_17, k141_98_182, k141_78_34, k141_87_56, k141_98_588, k141_20_6, k141_68_9